Tyrosine metabolism in Streptococcus agalactiae FSL S3 222
Subsystem of AGORA2 Streptococcus agalactiae FSL S3 222, a genome-scale metabolic model of Streptococcus agalactiae FSL S3 222, version 2.01. It holds 3 reactions and 8 genes.

1. 3, 4-Dihydroxyphenylethyleneglycol:NAD+ Oxidoreductase, EC 1.1.1.1
   3,4-Dihydroxymandelaldehyde + H+ + NADH <-> 3,4-Dihydroxyphenylethyleneglycol + NAD+  (cytosol)
   Genes: SAG0020_RS0108870 or WP_001200715.1 or SAG0020_RS0108865

2. ATP:[protein]-L-tyrosine O-phosphotransferase (receptor-type)
   ATP + H+ + Protein tyrosine <-> Protein Tyrosine Phosphate + ADP  (cytosol)
   Genes: WP_017767226.1 or WP_000620982.1 or WP_017767191.1

3. Tyrosine Transaminase, EC 2.6.1.1, 2.6.1.5, 2.6.1.57, 2.6.1.9
   2-Oxoglutarate + L-tyrosine <-> 3-(4-hydroxyphenyl)pyruvate + L-glutamate  (cytosol)
   Genes: 1154780.3.2083_18.peg or 1154780.3.305_21.peg